One subsystem of E_coli_H10407 (behzadk/ParaGEM), a genome-scale metabolic model of an organism or community that the file does not name: 24 reactions and 25 genes.
The model file names no subsystems; reactions are grouped by the subsystem or pathway that their identifiers have in BiGG, VMH, KEGG or MetaCyc, so a group may be only a fragment of its pathway.

reaction | equation | compartment | EC | gene rule | PMID
Phosphoribosylaminoimidazole carboxylase (mutase rxn) | 5-amino-1-(5-phospho-D-ribosyl)imidazole-4-carboxylate <=> 5-phosphoribosyl-5-carboxyaminoimidazole | cytosol | 5.4.99.18 | CBJ00081_1 | -
Aspartate carbamoyltransferase | L-Aspartate + Carbamoyl phosphate => N-Carbamoyl-L-aspartate + H+ + Phosphate | cytosol | 2.1.3.2 | CBJ04102_1 or (CBJ04101_1 and CBJ04102_1) | -
Dihydroorotase | (S)-Dihydroorotate + H2O <=> N-Carbamoyl-L-aspartate + H+ | cytosol | 3.5.2.3 | CBJ00635_1 or CBJ04150_1 | -
CTP synthase (glutamine) | ATP + L-Glutamine + H2O + UTP => ADP + CTP + L-Glutamate + 2 H+ + Phosphate | cytosol | 6.3.4.2 | CBJ02472_1 | -
Dihydoorotic acid dehydrogenase (quinone8) | (S)-Dihydroorotate + Ubiquinone-8 => Orotate + Ubiquinol-8 | cytosol | - | CBJ00524_1 | -
Orotate phosphoribosyltransferase | Orotidine 5'-phosphate + Diphosphate <=> Orotate + 5-Phospho-alpha-D-ribose 1-diphosphate | cytosol | 2.4.2.10 | CBJ03390_1 | -
Glutamine phosphoribosyldiphosphate amidotransferase | L-Glutamine + H2O + 5-Phospho-alpha-D-ribose 1-diphosphate => L-Glutamate + Diphosphate + 5-Phospho-beta-D-ribosylamine | cytosol | 2.4.2.14 | CBJ01953_1 | -
Phosphoribosylglycinamide synthase | ATP + Glycine + 5-Phospho-beta-D-ribosylamine <=> ADP + N1-(5-Phospho-D-ribosyl)glycinamide + H+ + Phosphate | cytosol | 6.3.4.13 | CBJ03770_1 | -
Phosphoribosylglycinamide formyltransferase | 10-Formyltetrahydrofolate + N1-(5-Phospho-D-ribosyl)glycinamide <=> N2-Formyl-N1-(5-phospho-D-ribosyl)glycinamide + H+ + 5,6,7,8-Tetrahydrofolate | cytosol | 2.1.2.2 | CBJ02109_1 | -
Phosphoribosylformylglycinamidine synthase | ATP + N2-Formyl-N1-(5-phospho-D-ribosyl)glycinamide + L-Glutamine + H2O => ADP + 2-(Formamido)-N1-(5-phospho-D-ribosyl)acetamidine + L-Glutamate + H+ + Phosphate | cytosol | 6.3.5.3 | CBJ02220_1 or CBJ02921_1 | -
Phosphoribosylaminoimidazole synthase | ATP + 2-(Formamido)-N1-(5-phospho-D-ribosyl)acetamidine => ADP + 5-amino-1-(5-phospho-D-ribosyl)imidazole + 2 H+ + Phosphate | cytosol | 6.3.3.1 | CBJ02108_1 | -
Phosphoribosylaminoimidazole carboxylase | 5-amino-1-(5-phospho-D-ribosyl)imidazole + ATP + Bicarbonate => 5-phosphoribosyl-5-carboxyaminoimidazole + ADP + H+ + Phosphate | cytosol | 6.3.4.18 | CBJ00080_1 | -
Phosphoribosylaminoimidazolecarboxamide formyltransferase | 10-Formyltetrahydrofolate + 5-Amino-1-(5-Phospho-D-ribosyl)imidazole-4-carboxamide <=> 5-Formamido-1-(5-phospho-D-ribosyl)imidazole-4-carboxamide + 5,6,7,8-Tetrahydrofolate | cytosol | 2.1.2.3 | CBJ03771_1 | -
IMP cyclohydrolase | H2O + IMP <=> 5-Formamido-1-(5-phospho-D-ribosyl)imidazole-4-carboxamide | cytosol | 3.5.4.10 | CBJ03771_1 | -
GAR transformylase-T | ATP + Formate + N1-(5-Phospho-D-ribosyl)glycinamide => ADP + N2-Formyl-N1-(5-phospho-D-ribosyl)glycinamide + H+ + Phosphate | cytosol | 2.1.2.- | CBJ01387_1 | -
Dihydroorotic acid (menaquinone-8) | (S)-Dihydroorotate + Menaquinone 8 => Menaquinol 8 + Orotate | cytosol | - | CBJ00524_1 | -
Orotidine-5'-phosphate decarboxylase | H+ + Orotidine 5'-phosphate => CO2 + UMP | cytosol | 4.1.1.23 | CBJ00888_1 | -
Phosphoribosylaminoimidazolesuccinocarboxamide synthase | 5-amino-1-(5-phospho-D-ribosyl)imidazole-4-carboxylate + L-Aspartate + ATP => (S)-2-[5-Amino-1-(5-phospho-D-ribosyl)imidazole-4-carboxamido]succinate + ADP + H+ + Phosphate | cytosol | 6.3.2.6 | CBJ02085_1 or CBJ02097_1 | -
Adenylosuccinate lyase | (S)-2-[5-Amino-1-(5-phospho-D-ribosyl)imidazole-4-carboxamido]succinate <=> 5-Amino-1-(5-Phospho-D-ribosyl)imidazole-4-carboxamide + Fumarate | cytosol | 4.3.2.2 | CBJ00759_1 | -
Adenylsuccinate lyase | N6-(1,2-Dicarboxyethyl)-AMP <=> AMP + Fumarate | cytosol | 4.3.2.2 | CBJ00759_1 | -
Adenylosuccinate synthase | L-Aspartate + GTP + IMP => N6-(1,2-Dicarboxyethyl)-AMP + GDP + 2 H+ + Phosphate | cytosol | 6.3.4.4 | CBJ04032_1 | -
GMP reductase | GMP + 2 H+ + Nicotinamide adenine dinucleotide phosphate - reduced => IMP + Nicotinamide adenine dinucleotide phosphate + Ammonium | cytosol | 1.7.1.7 | CBI99602_1 | -
IMP dehydrogenase | H2O + IMP + Nicotinamide adenine dinucleotide => H+ + Nicotinamide adenine dinucleotide - reduced + Xanthosine 5'-phosphate | cytosol | 1.1.1.205 | CBJ02171_1 | -
GMP synthase | ATP + L-Glutamine + H2O + Xanthosine 5'-phosphate => AMP + L-Glutamate + GMP + 2 H+ + Diphosphate | cytosol | 6.3.5.2 | CBJ02170_1 | -

Genes: CBJ00759_1, CBJ04032_1, CBJ03771_1, CBJ00080_1, CBJ00081_1, CBJ04102_1, CBJ04101_1, CBJ02472_1, CBJ00524_1, CBJ00635_1, CBJ04150_1, CBJ02109_1, CBJ01387_1, CBJ01953_1, CBI99602_1, CBJ02170_1, CBJ02171_1, CBJ00888_1, CBJ03390_1, CBJ03770_1, CBJ02108_1, CBJ02085_1, CBJ02097_1, CBJ02220_1, CBJ02921_1

Subsystem: Purine and Pyrimidine Biosynthesis